One subsystem of SRR9206022.asm1 (Gibbons-Lab/2021_microbiome_course_data), a genome-scale metabolic model of an organism or community that the file does not name: 21 reactions and 22 genes.
The model file names no subsystems; reactions are grouped by the subsystem or pathway that their identifiers have in BiGG, VMH, KEGG or MetaCyc, so a group may be only a fragment of its pathway.

1. L 3 aminoisobutyrate transaminase
   L-Alanine + (S)-Methylmalonate semialdehyde <=> L-3-Amino-isobutanoate + Pyruvate  (cytosol)
   Genes: k141_930_20

2. 2-aceto-2-hydroxybutanoate synthase, EC 2.2.1.6
   2-Oxobutanoate + H+ + Pyruvate => (S)-2-Aceto-2-hydroxybutanoate + CO2  (cytosol)
   Genes: k141_30_35 or k141_671_24 or k141_946_16 or (k141_30_35 and k141_795_15) or (k141_795_15 and k141_946_16)

3. Ketol-acid reductoisomerase (2-Acetolactate), EC 1.1.1.86
   (S)-2-Aceto-2-hydroxybutanoate + H+ + Nicotinamide adenine dinucleotide phosphate - reduced <=> (R)-2,3-Dihydroxy-3-methylpentanoate + Nicotinamide adenine dinucleotide phosphate  (cytosol)
   Genes: k141_946_13

4. Dihydroxy-acid dehydratase (2,3-dihydroxy-3-methylpentanoate), EC 4.2.1.9
   (R)-2,3-Dihydroxy-3-methylpentanoate => (S)-3-Methyl-2-oxopentanoate + H2O  (cytosol)
   Genes: k141_946_17

5. Isoleucine transaminase, EC 2.6.1.42
   2-Oxoglutarate + L-Isoleucine <=> (S)-3-Methyl-2-oxopentanoate + L-Glutamate  (cytosol)
   Genes: k141_331_23

6. Leucine transaminase, EC 2.6.1.42, 2.6.1.6, 2.6.1.67
   2-Oxoglutarate + L-Leucine <=> 4-Methyl-2-oxopentanoate + L-Glutamate  (cytosol)
   Genes: k141_331_23

7. Leucine transaminase (irreversible), EC 2.6.1.42, 2.6.1.6, 2.6.1.67
   4-Methyl-2-oxopentanoate + L-Glutamate => 2-Oxoglutarate + L-Leucine  (cytosol)
   Genes: k141_814_3

8. Valine transaminase, EC 2.6.1.42, 2.6.1.6
   2-Oxoglutarate + L-Valine <=> 3-Methyl-2-oxobutanoate + L-Glutamate  (cytosol)
   Genes: k141_1005_3 or k141_331_23

9. 2-isopropylmalate synthase, EC 2.3.3.13
   3-Methyl-2-oxobutanoate + Acetyl-CoA + H2O => 3-Carboxy-3-hydroxy-4-methylpentanoate + Coenzyme A + H+  (cytosol)
   Genes: k141_30_2 or k141_30_5

10. 2-isopropylmalate hydratase, EC 4.2.1.33
   2-Isopropylmaleate + H2O <=> 3-Carboxy-3-hydroxy-4-methylpentanoate  (cytosol)
   Genes: k141_30_3 or k141_30_4 or (k141_30_3 and k141_30_4)

11. Valine-pyruvate aminotransferase, EC 2.6.1.66
   3-Methyl-2-oxobutanoate + L-Alanine <=> Pyruvate + L-Valine  (cytosol)
   Genes: k141_398_38 or k141_815_87

12. Acetolactate synthase, EC 2.2.1.6
   H+ + 2 Pyruvate => (S)-2-Acetolactate + CO2  (cytosol)
   Genes: k141_30_35 or k141_671_24 or k141_946_16 or (k141_30_35 and k141_795_15) or (k141_795_15 and k141_946_16)

13. Ketol-acid reductoisomerase (2,3-dihydroxy-3-methylbutanoate), EC 1.1.1.383, 1.1.1.86
   (R)-2,3-Dihydroxy-3-methylbutanoate + Nicotinamide adenine dinucleotide phosphate <=> (S)-2-Acetolactate + H+ + Nicotinamide adenine dinucleotide phosphate - reduced  (cytosol)
   Genes: k141_946_13

14. Dihydroxy-acid dehydratase (2,3-dihydroxy-3-methylbutanoate), EC 4.2.1.9
   (R)-2,3-Dihydroxy-3-methylbutanoate => 3-Methyl-2-oxobutanoate + H2O  (cytosol)
   Genes: k141_946_17

15. IBHH
   2 methylbutyraldehyde + Nicotinamide adenine dinucleotide - reduced <=> H+ + Isobutanol + Nicotinamide adenine dinucleotide  (cytosol)
   Genes: k141_815_206

16. 3-isopropylmalate dehydrogenase, EC 1.1.1.85
   3-Carboxy-2-hydroxy-4-methylpentanoate + Nicotinamide adenine dinucleotide => 3-Carboxy-4-methyl-2-oxopentanoate + H+ + Nicotinamide adenine dinucleotide - reduced  (cytosol)
   Genes: k141_30_6 or k141_946_9

17. 2-Oxo-4-methyl-3-carboxypentanoate decarboxylation, EC 1.1.1.85
   3-Carboxy-4-methyl-2-oxopentanoate + H+ => 4-Methyl-2-oxopentanoate + CO2  (cytosol)
   Genes: k141_30_6 or k141_946_9 (can also be spontaneous)

18. 3-isopropylmalate dehydratase, EC 4.2.1.33
   3-Carboxy-2-hydroxy-4-methylpentanoate <=> 2-Isopropylmaleate + H2O  (cytosol)
   Genes: k141_30_3 or k141_30_4 or (k141_30_3 and k141_30_4)

19. Isovaleryl CoA synthetase
   3-Methylbutanoic acid + ATP + Coenzyme A => AMP + Isovaleryl-CoA + Diphosphate  (cytosol)
   Genes: k141_655_21

20. L-threonine deaminase, EC 4.3.1.19
   L-Threonine => 2-Oxobutanoate + Ammonium  (cytosol)
   Genes: k141_330_49 or k141_400_29 or k141_946_16

21. Isoleucine biosynthesi step i
   2-Oxobutanoate + Hydroxy ethyl Thiamin diphosphate => (S)-2-Aceto-2-hydroxybutanoate + Thiamine diphosphate  (cytosol)
   Genes: k141_946_16

Subsystem: Valine, leucine, and isoleucine metabolism